Transport, Inner Membrane in an organism or community that the file does not name
Subsystem of bin38.mdl (vicru93/Community-scale-metabolic-modelling-in-AD), a genome-scale metabolic model of an organism or community that the file does not name. It holds 24 reactions and 65 genes.
The model file names no subsystems; reactions are grouped by the subsystem or pathway that their identifiers have in BiGG, VMH, KEGG or MetaCyc, so a group may be only a fragment of its pathway.

1. D-galactose transport via ABC system
   H2O [cytosol] + ATP [cytosol] + Galactose [extracellular space] → ADP [cytosol] + Phosphate [cytosol] + H+ [cytosol] + Galactose [cytosol]
   Genes: bin38.fa_assembly.RAST.CDS.1720 and bin38.fa_assembly.RAST.CDS.1721_mRNA and bin38.fa_assembly.RAST.CDS.1721 and bin38.fa_assembly.RAST.CDS.1720_mRNA

2. D-xylose transport via ABC system
   H2O [cytosol] + ATP [cytosol] + Xylose [extracellular space] → ADP [cytosol] + Phosphate [cytosol] + H+ [cytosol] + Xylose [cytosol]
   Genes: bin38.fa_assembly.RAST.CDS.223 and bin38.fa_assembly.RAST.CDS.2944 and bin38.fa_assembly.RAST.CDS.223_mRNA and bin38.fa_assembly.RAST.CDS.2944_mRNA

3. ATP phosphohydrolase (glycerol-3-phosphate-importing), EC 3.6.3.20
   H2O [cytosol] + ATP [cytosol] + Glycerol-3-phosphate [extracellular space] → ADP [cytosol] + Phosphate [cytosol] + H+ [cytosol] + Glycerol-3-phosphate [cytosol]
   Genes: bin38.fa_assembly.RAST.CDS.3276 and bin38.fa_assembly.RAST.CDS.3276_mRNA

4. oligopeptide-transporting ATPase, EC 3.6.3.23
   H2O [cytosol] + ATP [cytosol] + Cys-Gly [extracellular space] → ADP [cytosol] + Phosphate [cytosol] + H+ [cytosol] + Cys-Gly [cytosol]
   Genes: bin38.fa_assembly.RAST.CDS.2633_mRNA and bin38.fa_assembly.RAST.CDS.2633

5. nonpolar-amino-acid-transporting ATPase, EC 3.6.3.22
   H2O [cytosol] + ATP [cytosol] + L-Methionine [extracellular space] → ADP [cytosol] + Phosphate [cytosol] + L-Methionine [cytosol] + H+ [cytosol]
   Genes: bin38.fa_assembly.RAST.CDS.1630_mRNA and bin38.fa_assembly.RAST.CDS.1630

6. ethanesulfonate transport via ABC system
   H2O [cytosol] + ATP [cytosol] + ethanesulfonate [extracellular space] → ADP [cytosol] + Phosphate [cytosol] + H+ [cytosol] + ethanesulfonate [cytosol]
   Genes: bin38.fa_assembly.RAST.CDS.1118 and bin38.fa_assembly.RAST.CDS.1118_mRNA

7. ATP phosphohydrolase (taurine-importing), EC 3.6.3.36
   H2O [cytosol] + ATP [cytosol] + Taurine [extracellular space] → ADP [cytosol] + Phosphate [cytosol] + H+ [cytosol] + Taurine [cytosol]
   Genes: bin38.fa_assembly.RAST.CDS.1118 and bin38.fa_assembly.RAST.CDS.1118_mRNA

8. spermidine transport via ABC system, EC 3.6.3.31
   H2O [cytosol] + ATP [cytosol] + Spermidine [extracellular space] → ADP [cytosol] + Phosphate [cytosol] + H+ [cytosol] + Spermidine [cytosol]
   Genes: bin38.fa_assembly.RAST.CDS.85_mRNA and bin38.fa_assembly.RAST.CDS.86 and bin38.fa_assembly.RAST.CDS.86_mRNA and bin38.fa_assembly.RAST.CDS.85

9. arbutin transport via PEP:Pyr PTS
   Phosphoenolpyruvate [cytosol] + Ursin [extracellular space] ⇌ Pyruvate [cytosol] + Arbutin-6P [cytosol]
   Genes: bin38.fa_assembly.RAST.CDS.315 and bin38.fa_assembly.RAST.CDS.315_mRNA

10. Maltose-ABC transport, EC 3.6.3.19, 3.6.3.18
   H2O [cytosol] + ATP [cytosol] + Maltose [extracellular space] → ADP [cytosol] + Phosphate [cytosol] + H+ [cytosol] + Maltose [cytosol]
   Genes: bin38.fa_assembly.RAST.CDS.1147_mRNA and bin38.fa_assembly.RAST.CDS.3346 and bin38.fa_assembly.RAST.CDS.2341_mRNA and bin38.fa_assembly.RAST.CDS.126 and bin38.fa_assembly.RAST.CDS.1325_mRNA and bin38.fa_assembly.RAST.CDS.1252 and bin38.fa_assembly.RAST.CDS.3311_mRNA and bin38.fa_assembly.RAST.CDS.1326_mRNA and bin38.fa_assembly.RAST.CDS.1252_mRNA and bin38.fa_assembly.RAST.CDS.1625 and bin38.fa_assembly.RAST.CDS.1146_mRNA and bin38.fa_assembly.RAST.CDS.1147 and bin38.fa_assembly.RAST.CDS.2356 and bin38.fa_assembly.RAST.CDS.270 and bin38.fa_assembly.RAST.CDS.1596 and bin38.fa_assembly.RAST.CDS.1251_mRNA and bin38.fa_assembly.RAST.CDS.646_mRNA and bin38.fa_assembly.RAST.CDS.1625_mRNA and bin38.fa_assembly.RAST.CDS.2341 and bin38.fa_assembly.RAST.CDS.3345_mRNA and bin38.fa_assembly.RAST.CDS.3311 and bin38.fa_assembly.RAST.CDS.1251 and bin38.fa_assembly.RAST.CDS.1326 and bin38.fa_assembly.RAST.CDS.126_mRNA and bin38.fa_assembly.RAST.CDS.3346_mRNA and bin38.fa_assembly.RAST.CDS.1062_mRNA and bin38.fa_assembly.RAST.CDS.2342 and bin38.fa_assembly.RAST.CDS.2268 and bin38.fa_assembly.RAST.CDS.1325 and bin38.fa_assembly.RAST.CDS.2342_mRNA and bin38.fa_assembly.RAST.CDS.1146 and bin38.fa_assembly.RAST.CDS.646 and bin38.fa_assembly.RAST.CDS.1596_mRNA and bin38.fa_assembly.RAST.CDS.270_mRNA and bin38.fa_assembly.RAST.CDS.2356_mRNA and bin38.fa_assembly.RAST.CDS.2268_mRNA and bin38.fa_assembly.RAST.CDS.1062 and bin38.fa_assembly.RAST.CDS.3345

11. Isethionate transport via ABC system
   H2O [cytosol] + ATP [cytosol] + Isethionate [extracellular space] → ADP [cytosol] + Phosphate [cytosol] + H+ [cytosol] + Isethionate [cytosol]
   Genes: bin38.fa_assembly.RAST.CDS.1118 and bin38.fa_assembly.RAST.CDS.1118_mRNA

12. butanesulfonate transport via ABC system
   H2O [cytosol] + ATP [cytosol] + butanesulfonate [extracellular space] → ADP [cytosol] + Phosphate [cytosol] + H+ [cytosol] + butanesulfonate [cytosol]
   Genes: bin38.fa_assembly.RAST.CDS.1118 and bin38.fa_assembly.RAST.CDS.1118_mRNA

13. sulfoacetate transport via ABC system
   H2O [cytosol] + ATP [cytosol] + Sulfoacetate [extracellular space] → ADP [cytosol] + Phosphate [cytosol] + H+ [cytosol] + Sulfoacetate [cytosol]
   Genes: bin38.fa_assembly.RAST.CDS.1118 and bin38.fa_assembly.RAST.CDS.1118_mRNA

14. methanesulfonate transport via ABC system
   H2O [cytosol] + ATP [cytosol] + methanesulfonate [extracellular space] → ADP [cytosol] + Phosphate [cytosol] + H+ [cytosol] + methanesulfonate [cytosol]
   Genes: bin38.fa_assembly.RAST.CDS.1118 and bin38.fa_assembly.RAST.CDS.1118_mRNA

15. Adenosylcobalamin transport via ABC system (periplasm), EC 3.6.3.33
   H2O [cytosol] + ATP [cytosol] + Calomide [extracellular space] → ADP [cytosol] + Phosphate [cytosol] + H+ [cytosol] + Calomide [cytosol]
   Genes: bin38.fa_assembly.RAST.CDS.695

16. D-alanyl-D-alanine (DalaDala) transport via ABC system (periplasm), EC 3.6.3.23
   H2O [cytosol] + ATP [cytosol] + Ala-Ala [extracellular space] → ADP [cytosol] + Phosphate [cytosol] + H+ [cytosol] + Ala-Ala [cytosol]
   Genes: bin38.fa_assembly.RAST.CDS.2633_mRNA and bin38.fa_assembly.RAST.CDS.2633

17. D-sorbitol transport via PEP:Pyr PTS (periplasm)
   Phosphoenolpyruvate [cytosol] + Sorbitol [extracellular space] → Pyruvate [cytosol] + D-mannitol-1-phosphate [cytosol]
   Genes: bin38.fa_assembly.RAST.CDS.307_mRNA and bin38.fa_assembly.RAST.CDS.308 and bin38.fa_assembly.RAST.CDS.307

18. Na+/Propionate symporter (periplasm)
   Propionate [extracellular space] + Na+ [extracellular space] ⇌ Propionate [cytosol] + Na+ [cytosol]
   Genes: bin38.fa_assembly.RAST.CDS.561

19. H2Ot5
   H2O [extracellular space] ⇌ H2O [cytosol]

20. acetate reversible transport via proton symport, EC 2.A.1.13.-
   Acetate [extracellular space] + H+ [extracellular space] ⇌ Acetate [cytosol] + H+ [cytosol]

21. formate transport in via proton symport
   Formate [extracellular space] + H+ [extracellular space] ⇌ Formate [cytosol] + H+ [cytosol]

22. hydrogen transport via diffusion (extracellular to periplasm)
   H2 [cytosol] ⇌ H2 [extracellular space]

23. h2s transport (periplasm)
   H2S [cytosol] ⇌ H2S [extracellular space]

24. thiamine transport via ABC system, EC 7.6.2.p
   H2O [cytosol] + ATP [cytosol] + Thiamin [extracellular space] → ADP [cytosol] + Phosphate [cytosol] + H+ [cytosol] + Thiamin [cytosol]

Genes: bin38.fa_assembly.RAST.CDS.1720, bin38.fa_assembly.RAST.CDS.1721_mRNA, bin38.fa_assembly.RAST.CDS.1721, bin38.fa_assembly.RAST.CDS.1720_mRNA, bin38.fa_assembly.RAST.CDS.223, bin38.fa_assembly.RAST.CDS.2944, bin38.fa_assembly.RAST.CDS.223_mRNA, bin38.fa_assembly.RAST.CDS.2944_mRNA, bin38.fa_assembly.RAST.CDS.3276, bin38.fa_assembly.RAST.CDS.3276_mRNA, bin38.fa_assembly.RAST.CDS.2633_mRNA, bin38.fa_assembly.RAST.CDS.2633, bin38.fa_assembly.RAST.CDS.1630_mRNA, bin38.fa_assembly.RAST.CDS.1630, bin38.fa_assembly.RAST.CDS.1118, bin38.fa_assembly.RAST.CDS.1118_mRNA, bin38.fa_assembly.RAST.CDS.85_mRNA, bin38.fa_assembly.RAST.CDS.86, bin38.fa_assembly.RAST.CDS.86_mRNA, bin38.fa_assembly.RAST.CDS.85, bin38.fa_assembly.RAST.CDS.315, bin38.fa_assembly.RAST.CDS.315_mRNA, bin38.fa_assembly.RAST.CDS.1147_mRNA, bin38.fa_assembly.RAST.CDS.3346, bin38.fa_assembly.RAST.CDS.2341_mRNA, bin38.fa_assembly.RAST.CDS.126, bin38.fa_assembly.RAST.CDS.1325_mRNA, bin38.fa_assembly.RAST.CDS.1252, bin38.fa_assembly.RAST.CDS.3311_mRNA, bin38.fa_assembly.RAST.CDS.1326_mRNA, bin38.fa_assembly.RAST.CDS.1252_mRNA, bin38.fa_assembly.RAST.CDS.1625, bin38.fa_assembly.RAST.CDS.1146_mRNA, bin38.fa_assembly.RAST.CDS.1147, bin38.fa_assembly.RAST.CDS.2356, bin38.fa_assembly.RAST.CDS.270, bin38.fa_assembly.RAST.CDS.1596, bin38.fa_assembly.RAST.CDS.1251_mRNA, bin38.fa_assembly.RAST.CDS.646_mRNA, bin38.fa_assembly.RAST.CDS.1625_mRNA, bin38.fa_assembly.RAST.CDS.2341, bin38.fa_assembly.RAST.CDS.3345_mRNA, bin38.fa_assembly.RAST.CDS.3311, bin38.fa_assembly.RAST.CDS.1251, bin38.fa_assembly.RAST.CDS.1326, bin38.fa_assembly.RAST.CDS.126_mRNA, bin38.fa_assembly.RAST.CDS.3346_mRNA, bin38.fa_assembly.RAST.CDS.1062_mRNA, bin38.fa_assembly.RAST.CDS.2342, bin38.fa_assembly.RAST.CDS.2268, bin38.fa_assembly.RAST.CDS.1325, bin38.fa_assembly.RAST.CDS.2342_mRNA, bin38.fa_assembly.RAST.CDS.1146, bin38.fa_assembly.RAST.CDS.646, bin38.fa_assembly.RAST.CDS.1596_mRNA, bin38.fa_assembly.RAST.CDS.270_mRNA, bin38.fa_assembly.RAST.CDS.2356_mRNA, bin38.fa_assembly.RAST.CDS.2268_mRNA, bin38.fa_assembly.RAST.CDS.1062, bin38.fa_assembly.RAST.CDS.3345, bin38.fa_assembly.RAST.CDS.695, bin38.fa_assembly.RAST.CDS.307_mRNA, bin38.fa_assembly.RAST.CDS.308, bin38.fa_assembly.RAST.CDS.307, bin38.fa_assembly.RAST.CDS.561